A KEGG organism pathway
Organism: Acidipropionibacterium jensenii (Prokaryotes > Bacteria > Actinomycetota > Acidipropionibacterium)
Derived from the reference map by orthology, which does not show that the pathway is active here.
Only part of this genome's gene assignments is listed here. (part 1 of 6)

## Reaction sequence 1
(1) Acetyl-CoA + Oxaloacetate <=> Citrate. Citrate + CoA <=> Acetyl-CoA + H2O + Oxaloacetate (R00351, EC 2.3.3.1). Catalysed by citrate synthase: C0Z10_05010, C0Z10_13225.
(2) Citrate <=> Isocitrate. Citrate <=> cis-Aconitate + H2O (R01325, EC 4.2.1.3). Catalysed by aconitate hydratase A / 2-methylisocitrate dehydratase: acnA (C0Z10_07010). Then: Isocitrate <=> cis-Aconitate + H2O (R01900, EC 4.2.1.3). Catalysed by aconitate hydratase A / 2-methylisocitrate dehydratase: acnA. Alternatively: Citrate <=> Isocitrate (R01324, EC 4.2.1.3). Catalysed by aconitate hydratase A / 2-methylisocitrate dehydratase: acnA.
(3) Isocitrate <=> 2-Oxoglutarate. Isocitrate + NADP+ <=> Oxalosuccinate + NADPH + H+ (R01899, EC 1.1.1.42). Catalysed by isocitrate dehydrogenase: C0Z10_03625. Then: Oxalosuccinate <=> 2-Oxoglutarate + CO2 (R00268, EC 1.1.1.42). Catalysed by isocitrate dehydrogenase: C0Z10_03625. Alternatively: Isocitrate + NADP+ <=> 2-Oxoglutarate + CO2 + NADPH + H+ (R00267, EC 1.1.1.42). Catalysed by isocitrate dehydrogenase: C0Z10_03625.
(4) 2-Oxoglutarate + Enzyme N6-(lipoyl)lysine => [Dihydrolipoyllysine-residue succinyltransferase] S-succinyldihydrolipoyllysine. 2-Oxoglutarate + Thiamin diphosphate <=> 3-Carboxy-1-hydroxypropyl-ThPP + CO2 (R00621, EC 1.2.4.2). Catalysed by multifunctional 2-oxoglutarate metabolism enzyme: kgd (C0Z10_05645). Then: 3-Carboxy-1-hydroxypropyl-ThPP + Enzyme N6-(lipoyl)lysine <=> [Dihydrolipoyllysine-residue succinyltransferase] S-succinyldihydrolipoyllysine + Thiamin diphosphate (R03316, EC 1.2.4.2). Catalysed by multifunctional 2-oxoglutarate metabolism enzyme: kgd. Alternatively: 2-Oxoglutarate + Enzyme N6-(lipoyl)lysine <=> [Dihydrolipoyllysine-residue succinyltransferase] S-succinyldihydrolipoyllysine + CO2 (R01700, EC 1.2.4.2). Catalysed by multifunctional 2-oxoglutarate metabolism enzyme: kgd.
(5) [Dihydrolipoyllysine-residue succinyltransferase] S-succinyldihydrolipoyllysine => Succinyl-CoA + Enzyme N6-(dihydrolipoyl)lysine. Succinyl-CoA + Enzyme N6-(dihydrolipoyl)lysine <=> CoA + [Dihydrolipoyllysine-residue succinyltransferase] S-succinyldihydrolipoyllysine (R02570, EC 2.3.1.61). Catalysed by multifunctional 2-oxoglutarate metabolism enzyme: kgd.
(6) Enzyme N6-(dihydrolipoyl)lysine <=> Enzyme N6-(lipoyl)lysine. Enzyme N6-(dihydrolipoyl)lysine + NAD+ <=> Enzyme N6-(lipoyl)lysine + NADH + H+ (R07618, EC 1.8.1.4). Catalysed by dihydrolipoyl dehydrogenase: lpdA (C0Z10_06070).
Alternative to steps 4-5: 2-Oxoglutarate <=> Succinyl-CoA. 2 Reduced ferredoxin + Succinyl-CoA + CO2 + 2 H+ <=> 2 Oxidized ferredoxin + 2-Oxoglutarate + CoA (R01197, EC 1.2.7.11, 1.2.7.3). Catalysed by 2-oxoglutarate/2-oxoacid ferredoxin oxidoreductase subunit alpha: C0Z10_02870; 2-oxoglutarate/2-oxoacid ferredoxin oxidoreductase subunit beta: C0Z10_02865.
(7) Succinyl-CoA <=> Succinate. ATP + Succinate + CoA <=> ADP + Orthophosphate + Succinyl-CoA (R00405, EC 6.2.1.5). Catalysed by succinyl-CoA synthetase alpha subunit: C0Z10_03550; succinyl-CoA synthetase beta subunit: C0Z10_03545. Alternatively: Succinyl-CoA + Acetate <=> Acetyl-CoA + Succinate (R10343, EC 2.8.3.18). Catalysed by succinyl-CoA:acetate CoA-transferase: C0Z10_10790.
(8) Succinate <=> Fumarate. Quinone + Succinate <=> Hydroquinone + Fumarate (R02164, EC 1.3.5.1). Catalysed by succinate dehydrogenase flavoprotein subunit: sdhA (C0Z10_04920), sdhA (C0Z10_07505); succinate dehydrogenase iron-sulfur subunit: C0Z10_04925, C0Z10_07500; succinate dehydrogenase cytochrome b subunit: C0Z10_04915, C0Z10_07510.
(9) Fumarate <=> (S)-Malate. (S)-Malate <=> Fumarate + H2O (R01082, EC 4.2.1.2). Catalysed by fumarate hydratase, class II: fumC (C0Z10_00525).
(10) (S)-Malate <=> Oxaloacetate. (S)-Malate + NAD+ <=> Oxaloacetate + NADH + H+ (R00342, EC 1.1.1.37). Catalysed by malate dehydrogenase: C0Z10_03615.

## Reaction sequence 2
(1) beta-D-Glucose 6-phosphate <=> D-Glucono-1,5-lactone 6-phosphate. beta-D-Glucose 6-phosphate + NADP+ <=> D-Glucono-1,5-lactone 6-phosphate + NADPH + H+ (R02736, EC 1.1.1.363, 1.1.1.49). Catalysed by glucose-6-phosphate 1-dehydrogenase: C0Z10_04415. Alternatively: beta-D-Glucose 6-phosphate + NAD+ <=> D-Glucono-1,5-lactone 6-phosphate + NADH + H+ (R10907, EC 1.1.1.363). Catalysed by glucose-6-phosphate 1-dehydrogenase: C0Z10_04415.
(2) D-Glucono-1,5-lactone 6-phosphate <=> 6-Phospho-D-gluconate. D-Glucono-1,5-lactone 6-phosphate + H2O <=> 6-Phospho-D-gluconate (R02035, EC 3.1.1.31). Catalysed by 6-phosphogluconolactonase: pgl (C0Z10_04405).
(3) 6-Phospho-D-gluconate <=> D-Ribulose 5-phosphate. 6-Phospho-D-gluconate + NADP+ <=> D-Ribulose 5-phosphate + CO2 + NADPH + H+ (R01528, EC 1.1.1.44). Catalysed by 6-phosphogluconate dehydrogenase: C0Z10_04275. Alternatively: 6-Phospho-D-gluconate + NAD+ <=> D-Ribulose 5-phosphate + CO2 + NADH + H+ (R10221, EC 1.1.1.343). Catalysed by 6-phosphogluconate dehydrogenase: C0Z10_04275.
(4) D-Ribulose 5-phosphate <=> D-Xylulose 5-phosphate (R01529, EC 5.1.3.1). Catalysed by ribulose-phosphate 3-epimerase: rpe (C0Z10_06495).
(5) From the product of step 3: D-Ribulose 5-phosphate <=> D-Ribose 5-phosphate. D-Ribose 5-phosphate <=> D-Ribulose 5-phosphate (R01056, EC 5.3.1.6). Catalysed by ribose 5-phosphate isomerase B: C0Z10_04310, C0Z10_09155.
(6) D-Ribose 5-phosphate + D-Xylulose 5-phosphate <=> Sedoheptulose 7-phosphate + D-Glyceraldehyde 3-phosphate. Sedoheptulose 7-phosphate + D-Glyceraldehyde 3-phosphate <=> D-Ribose 5-phosphate + D-Xylulose 5-phosphate (R01641, EC 2.2.1.1). Catalysed by transketolase: C0Z10_09120, C0Z10_10885, C0Z10_10890, C0Z10_12765.
(7) Sedoheptulose 7-phosphate + D-Glyceraldehyde 3-phosphate <=> D-Erythrose 4-phosphate + D-Fructose 6-phosphate (R08575, EC 2.2.1.2). Catalysed by transaldolase: C0Z10_10075.
(8) D-Erythrose 4-phosphate + D-Xylulose 5-phosphate <=> D-Fructose 6-phosphate + D-Glyceraldehyde 3-phosphate. D-Fructose 6-phosphate + D-Glyceraldehyde 3-phosphate <=> D-Erythrose 4-phosphate + D-Xylulose 5-phosphate (R01067, EC 2.2.1.1). Catalysed by transketolase: C0Z10_09120, C0Z10_10885, C0Z10_10890, C0Z10_12765.
(9) D-Fructose 6-phosphate <=> alpha-D-Glucose 6-phosphate. alpha-D-Glucose 6-phosphate <=> D-Fructose 6-phosphate (R13199, EC 5.3.1.9). Catalysed by glucose-6-phosphate isomerase: C0Z10_11010.
(10) alpha-D-Glucose 6-phosphate <=> beta-D-Glucose 6-phosphate (R02739, EC 5.1.3.15, 5.3.1.9). Catalysed by glucose-6-phosphate 1-epimerase: C0Z10_10785; glucose-6-phosphate isomerase: C0Z10_11010.

## Reaction sequence 3
(1) 5-Phospho-alpha-D-ribose 1-diphosphate + L-Glutamine <=> 5-Phosphoribosylamine. 5-Phosphoribosylamine + Diphosphate + L-Glutamate <=> L-Glutamine + 5-Phospho-alpha-D-ribose 1-diphosphate + H2O (R01072, EC 2.4.2.14). Catalysed by amidophosphoribosyltransferase: C0Z10_02510.
(2) 5-Phosphoribosylamine <=> 5'-Phosphoribosylglycinamide. ATP + 5-Phosphoribosylamine + Glycine <=> ADP + Orthophosphate + 5'-Phosphoribosylglycinamide (R04144, EC 6.3.4.13). Catalysed by phosphoribosylamine---glycine ligase: C0Z10_02420.
(3) 5'-Phosphoribosylglycinamide <=> 5'-Phosphoribosyl-N-formylglycinamide. 10-Formyltetrahydrofolate + 5'-Phosphoribosylglycinamide <=> Tetrahydrofolate + 5'-Phosphoribosyl-N-formylglycinamide (R04325, EC 2.1.2.2). Catalysed by phosphoribosylglycinamide formyltransferase 1: C0Z10_03585.
(4) 5'-Phosphoribosyl-N-formylglycinamide <=> 2-(Formamido)-N1-(5'-phosphoribosyl)acetamidine. ATP + 5'-Phosphoribosyl-N-formylglycinamide + L-Glutamine + H2O <=> ADP + Orthophosphate + 2-(Formamido)-N1-(5'-phosphoribosyl)acetamidine + L-Glutamate (R04463, EC 6.3.5.3). Catalysed by phosphoribosylformylglycinamidine synthase subunit PurQ / glutaminase: C0Z10_02450; phosphoribosylformylglycinamidine synthase subunit PurL: C0Z10_02480.
(5) 2-(Formamido)-N1-(5'-phosphoribosyl)acetamidine <=> Aminoimidazole ribotide. ATP + 2-(Formamido)-N1-(5'-phosphoribosyl)acetamidine <=> ADP + Orthophosphate + Aminoimidazole ribotide (R04208, EC 6.3.3.1). Catalysed by phosphoribosylformylglycinamidine cyclo-ligase: C0Z10_02515.
(6) Aminoimidazole ribotide <=> 5-Carboxyamino-1-(5-phospho-D-ribosyl)imidazole. ATP + Aminoimidazole ribotide + HCO3- <=> ADP + Orthophosphate + 5-Carboxyamino-1-(5-phospho-D-ribosyl)imidazole (R07404, EC 6.3.4.18). Catalysed by 5-(carboxyamino)imidazole ribonucleotide synthase: C0Z10_03760.
(7) 5-Carboxyamino-1-(5-phospho-D-ribosyl)imidazole <=> 1-(5-Phospho-D-ribosyl)-5-amino-4-imidazolecarboxylate (R07405, EC 5.4.99.18). Catalysed by 5-(carboxyamino)imidazole ribonucleotide mutase: purE (C0Z10_03765).
(8) 1-(5-Phospho-D-ribosyl)-5-amino-4-imidazolecarboxylate <=> 1-(5'-Phosphoribosyl)-5-amino-4-(N-succinocarboxamide)-imidazole. ATP + 1-(5-Phospho-D-ribosyl)-5-amino-4-imidazolecarboxylate + L-Aspartate <=> ADP + Orthophosphate + 1-(5'-Phosphoribosyl)-5-amino-4-(N-succinocarboxamide)-imidazole (R04591, EC 6.3.2.6). Catalysed by phosphoribosylaminoimidazole-succinocarboxamide synthase: C0Z10_02445.
(9) 1-(5'-Phosphoribosyl)-5-amino-4-(N-succinocarboxamide)-imidazole <=> 1-(5'-Phosphoribosyl)-5-amino-4-imidazolecarboxamide. 1-(5'-Phosphoribosyl)-5-amino-4-(N-succinocarboxamide)-imidazole <=> Fumarate + 1-(5'-Phosphoribosyl)-5-amino-4-imidazolecarboxamide (R04559, EC 4.3.2.2). Catalysed by adenylosuccinate lyase: C0Z10_02425.
(10) 1-(5'-Phosphoribosyl)-5-amino-4-imidazolecarboxamide <=> 1-(5'-Phosphoribosyl)-5-formamido-4-imidazolecarboxamide. 10-Formyltetrahydrofolate + 1-(5'-Phosphoribosyl)-5-amino-4-imidazolecarboxamide <=> Tetrahydrofolate + 1-(5'-Phosphoribosyl)-5-formamido-4-imidazolecarboxamide (R04560, EC 2.1.2.3). Catalysed by phosphoribosylaminoimidazolecarboxamide formyltransferase / IMP cyclohydrolase: purH (C0Z10_03590).
(11) 1-(5'-Phosphoribosyl)-5-formamido-4-imidazolecarboxamide <=> IMP. IMP + H2O <=> 1-(5'-Phosphoribosyl)-5-formamido-4-imidazolecarboxamide (R01127, EC 3.5.4.10). Catalysed by phosphoribosylaminoimidazolecarboxamide formyltransferase / IMP cyclohydrolase: purH.

## Reaction sequence 4
(1) alpha-D-Glucose <=> alpha-D-Glucose 6-phosphate. ATP + alpha-D-Glucose <=> ADP + alpha-D-Glucose 6-phosphate (R01786, EC 2.7.1.2). Catalysed by glucokinase: C0Z10_08680. Alternatively: Polyphosphate + alpha-D-Glucose <=> Polyphosphate + alpha-D-Glucose 6-phosphate (R02189, EC 2.7.1.63). Catalysed by polyphosphate glucokinase: C0Z10_10960.
(2) alpha-D-Glucose 6-phosphate <=> D-Fructose 6-phosphate. Reaction R13199 (C0Z10_11010), as in step 9 of reaction sequence 2.
(3) D-Fructose 6-phosphate <=> D-Fructose 1,6-bisphosphate. ATP + D-Fructose 6-phosphate <=> ADP + D-Fructose 1,6-bisphosphate (R00756, EC 2.7.1.11). Catalysed by 6-phosphofructokinase 1: C0Z10_13160; 6-phosphofructokinase 2: C0Z10_11935; ATP-dependent phosphofructokinase / diphosphate-dependent phosphofructokinase: C0Z10_00760.
(4) D-Fructose 1,6-bisphosphate <=> Glycerone phosphate + D-Glyceraldehyde 3-phosphate (R01068, EC 4.1.2.13). Catalysed by fructose-bisphosphate aldolase, class I: C0Z10_00605, C0Z10_10625; fructose-bisphosphate aldolase, class II: C0Z10_10465.
(5) Glycerone phosphate <=> D-Glyceraldehyde 3-phosphate. D-Glyceraldehyde 3-phosphate <=> Glycerone phosphate (R01015, EC 5.3.1.1). Catalysed by triosephosphate isomerase (TIM): C0Z10_08275, C0Z10_10360.
(6) D-Glyceraldehyde 3-phosphate <=> 3-Phospho-D-glyceroyl phosphate. D-Glyceraldehyde 3-phosphate + Orthophosphate + NAD+ <=> 3-Phospho-D-glyceroyl phosphate + NADH + H+ (R01061, EC 1.2.1.12). Catalysed by glyceraldehyde 3-phosphate dehydrogenase (phosphorylating): gap (C0Z10_08285), gap (C0Z10_09840).
(7) 3-Phospho-D-glyceroyl phosphate <=> 3-Phospho-D-glycerate. ATP + 3-Phospho-D-glycerate <=> ADP + 3-Phospho-D-glyceroyl phosphate (R01512, EC 2.7.2.3). Catalysed by phosphoglycerate kinase: pgk (C0Z10_08280).
(8) 3-Phospho-D-glycerate <=> 2-Phospho-D-glycerate. 2-Phospho-D-glycerate <=> 3-Phospho-D-glycerate (R01518, EC 5.4.2.11). Catalysed by 2,3-bisphosphoglycerate-dependent phosphoglycerate mutase: C0Z10_08310, gpmA (C0Z10_10420).
(9) 2-Phospho-D-glycerate <=> Phosphoenolpyruvate. 2-Phospho-D-glycerate <=> Phosphoenolpyruvate + H2O (R00658, EC 4.2.1.11). Catalysed by enolase 1/2/3: C0Z10_09710.
(10) Phosphoenolpyruvate <=> Pyruvate. ATP + Pyruvate <=> ADP + Phosphoenolpyruvate (R00200, EC 2.7.1.40). Catalysed by pyruvate kinase: pyk (C0Z10_08410).

## Reaction sequence 5
(1) 5-Phospho-alpha-D-ribose 1-diphosphate <=> 1-(5-Phospho-D-ribosyl)-ATP. 1-(5-Phospho-D-ribosyl)-ATP + Diphosphate <=> ATP + 5-Phospho-alpha-D-ribose 1-diphosphate (R01071, EC 2.4.2.17). Catalysed by ATP phosphoribosyltransferase: C0Z10_05035.
(2) 1-(5-Phospho-D-ribosyl)-ATP <=> Phosphoribosyl-AMP. 1-(5-Phospho-D-ribosyl)-ATP + H2O <=> Phosphoribosyl-AMP + Diphosphate (R04035, EC 3.6.1.31). Catalysed by phosphoribosyl-ATP pyrophosphohydrolase: C0Z10_05030.
(3) Phosphoribosyl-AMP <=> 5-(5-Phospho-D-ribosylaminoformimino)-1-(5-phosphoribosyl)-imidazole-4-carboxamide. Phosphoribosyl-AMP + H2O <=> 5-(5-Phospho-D-ribosylaminoformimino)-1-(5-phosphoribosyl)-imidazole-4-carboxamide (R04037, EC 3.5.4.19). Catalysed by phosphoribosyl-AMP cyclohydrolase: C0Z10_06830.
(4) 5-(5-Phospho-D-ribosylaminoformimino)-1-(5-phosphoribosyl)-imidazole-4-carboxamide <=> N-(5'-Phospho-D-1'-ribulosylformimino)-5-amino-1-(5''-phospho-D-ribosyl)-4-imidazolecarboxamide (R04640, EC 5.3.1.16). Catalysed by phosphoribosyl isomerase A: C0Z10_06740.
(5) N-(5'-Phospho-D-1'-ribulosylformimino)-5-amino-1-(5''-phospho-D-ribosyl)-4-imidazolecarboxamide <=> D-erythro-1-(Imidazol-4-yl)glycerol 3-phosphate. N-(5'-Phospho-D-1'-ribulosylformimino)-5-amino-1-(5''-phospho-D-ribosyl)-4-imidazolecarboxamide + L-Glutamine <=> D-erythro-1-(Imidazol-4-yl)glycerol 3-phosphate + 1-(5'-Phosphoribosyl)-5-amino-4-imidazolecarboxamide + L-Glutamate (R04558, EC 4.3.2.10). Catalysed by imidazole glycerol-phosphate synthase subunit HisF: C0Z10_05175; imidazole glycerol-phosphate synthase subunit HisH: C0Z10_06745.
(6) D-erythro-1-(Imidazol-4-yl)glycerol 3-phosphate <=> 3-(Imidazol-4-yl)-2-oxopropyl phosphate. D-erythro-1-(Imidazol-4-yl)glycerol 3-phosphate <=> 3-(Imidazol-4-yl)-2-oxopropyl phosphate + H2O (R03457, EC 4.2.1.19). Catalysed by imidazoleglycerol-phosphate dehydratase: C0Z10_06750.
(7) 3-(Imidazol-4-yl)-2-oxopropyl phosphate <=> L-Histidinol phosphate. L-Histidinol phosphate + 2-Oxoglutarate <=> 3-(Imidazol-4-yl)-2-oxopropyl phosphate + L-Glutamate (R03243, EC 2.6.1.9). Catalysed by histidinol-phosphate aminotransferase: hisC (C0Z10_00335), C0Z10_06755.
(8) L-Histidinol phosphate <=> L-Histidinol. L-Histidinol phosphate + H2O <=> L-Histidinol + Orthophosphate (R03013, EC 3.1.3.15). Catalysed by histidinol-phosphatase: C0Z10_05595.
(9) L-Histidinol <=> L-Histidinal. L-Histidinol + NAD+ <=> L-Histidinal + NADH + H+ (R03012, EC 1.1.1.23). Catalysed by histidinol dehydrogenase: hisD (C0Z10_06760).
(10) L-Histidinal <=> L-Histidine. L-Histidinal + H2O + NAD+ <=> L-Histidine + NADH + H+ (R01163, EC 1.1.1.23). Catalysed by histidinol dehydrogenase: hisD.

## Reaction sequence 6
(1) L-Aspartate <=> 4-Phospho-L-aspartate. ATP + L-Aspartate <=> ADP + 4-Phospho-L-aspartate (R00480, EC 2.7.2.4). Catalysed by aspartate kinase: C0Z10_11105.
(2) 4-Phospho-L-aspartate <=> L-Aspartate 4-semialdehyde. L-Aspartate 4-semialdehyde + Orthophosphate + NADP+ <=> 4-Phospho-L-aspartate + NADPH + H+ (R02291, EC 1.2.1.11). Catalysed by aspartate-semialdehyde dehydrogenase: C0Z10_02140.
(3) L-Aspartate 4-semialdehyde <=> (2S,4S)-4-Hydroxy-2,3,4,5-tetrahydrodipicolinate. L-Aspartate 4-semialdehyde + Pyruvate <=> (2S,4S)-4-Hydroxy-2,3,4,5-tetrahydrodipicolinate + H2O (R10147, EC 4.3.3.7). Catalysed by 4-hydroxy-tetrahydrodipicolinate synthase: dapA (C0Z10_09010).
(4) (2S,4S)-4-Hydroxy-2,3,4,5-tetrahydrodipicolinate <=> 2,3,4,5-Tetrahydrodipicolinate. 2,3,4,5-Tetrahydrodipicolinate + NAD+ + H2O <=> (2S,4S)-4-Hydroxy-2,3,4,5-tetrahydrodipicolinate + NADH + H+ (R04198, EC 1.17.1.8). Catalysed by 4-hydroxy-tetrahydrodipicolinate reductase: C0Z10_04775. Alternatively: 2,3,4,5-Tetrahydrodipicolinate + NADP+ + H2O <=> (2S,4S)-4-Hydroxy-2,3,4,5-tetrahydrodipicolinate + NADPH + H+ (R04199, EC 1.17.1.8). Catalysed by 4-hydroxy-tetrahydrodipicolinate reductase: C0Z10_04775.
(5) 2,3,4,5-Tetrahydrodipicolinate <=> N-Succinyl-2-L-amino-6-oxoheptanedioate. Succinyl-CoA + 2,3,4,5-Tetrahydrodipicolinate + H2O <=> CoA + N-Succinyl-2-L-amino-6-oxoheptanedioate (R04365, EC 2.3.1.117). Catalysed by 2,3,4,5-tetrahydropyridine-2,6-dicarboxylate N-succinyltransferase: dapD (C0Z10_09055).
(6) N-Succinyl-2-L-amino-6-oxoheptanedioate <=> N-Succinyl-LL-2,6-diaminoheptanedioate. N-Succinyl-LL-2,6-diaminoheptanedioate + 2-Oxoglutarate <=> N-Succinyl-2-L-amino-6-oxoheptanedioate + L-Glutamate (R04475, EC 2.6.1.17). Catalysed by acetylornithine/N-succinyldiaminopimelate aminotransferase: C0Z10_05340; N-succinyldiaminopimelate aminotransferase: C0Z10_12885.
(7) N-Succinyl-LL-2,6-diaminoheptanedioate <=> LL-2,6-Diaminoheptanedioate. N-Succinyl-LL-2,6-diaminoheptanedioate + H2O <=> Succinate + LL-2,6-Diaminoheptanedioate (R02734, EC 3.5.1.18). Catalysed by succinyl-diaminopimelate desuccinylase: C0Z10_09050.
(8) LL-2,6-Diaminoheptanedioate <=> meso-2,6-Diaminoheptanedioate (R02735, EC 5.1.1.7). Catalysed by diaminopimelate epimerase: C0Z10_07190.
(9) meso-2,6-Diaminoheptanedioate <=> L-Lysine. meso-2,6-Diaminoheptanedioate <=> L-Lysine + CO2 (R00451, EC 4.1.1.20). Catalysed by diaminopimelate decarboxylase: lysA (C0Z10_05665), C0Z10_07610.

## Reaction sequence 7 (genes listed for only part of it)
(1) L-Aspartate <=> 4-Phospho-L-aspartate. Reaction R00480 (C0Z10_11105), as in step 1 of reaction sequence 6.
(2) 4-Phospho-L-aspartate <=> L-Aspartate 4-semialdehyde. Reaction R02291 (C0Z10_02140), as in step 2 of reaction sequence 6.
(3) L-Aspartate 4-semialdehyde <=> L-Homoserine. L-Homoserine + NAD+ <=> L-Aspartate 4-semialdehyde + NADH + H+ (R01773, EC 1.1.1.3). Catalysed by homoserine dehydrogenase: C0Z10_05670. Alternatively: L-Homoserine + NADP+ <=> L-Aspartate 4-semialdehyde + NADPH + H+ (R01775, EC 1.1.1.3). Catalysed by homoserine dehydrogenase: C0Z10_05670.
(4) L-Homoserine <=> O-Succinyl-L-homoserine. Succinyl-CoA + L-Homoserine <=> CoA + O-Succinyl-L-homoserine (R01777, EC 2.3.1.46). Catalysed by homoserine O-acetyltransferase/O-succinyltransferase: C0Z10_06115.
(5) O-Succinyl-L-homoserine <=> L-Cystathionine. O-Succinyl-L-homoserine + L-Cysteine <=> L-Cystathionine + Succinate (R03260, EC 2.5.1.48). Catalysed by cystathionine gamma-synthase: C0Z10_10290.
(6) From the product of step 3: L-Homoserine <=> O-Phospho-L-homoserine. ATP + L-Homoserine <=> ADP + O-Phospho-L-homoserine (R01771, EC 2.7.1.39). Catalysed by homoserine kinase: C0Z10_05675.
(7) O-Phospho-L-homoserine <=> L-Cystathionine. Reaction R13363.
(8) L-Cystathionine <=> L-Homocysteine. L-Cystathionine + H2O <=> L-Homocysteine + Ammonia + Pyruvate (R01286, EC 4.4.1.13). Catalysed by cysteine-S-conjugate beta-lyase: C0Z10_01260.
(9) L-Homocysteine <=> L-Methionine. 5-Methyltetrahydrofolate + L-Homocysteine <=> Tetrahydrofolate + L-Methionine (R00946, EC 2.1.1.13). Catalysed by 5-methyltetrahydrofolate--homocysteine methyltransferase: metH (C0Z10_06485).

## Reaction sequence 8
(1) D-Glyceraldehyde 3-phosphate + Pyruvate <=> 1-Deoxy-D-xylulose 5-phosphate. Pyruvate + D-Glyceraldehyde 3-phosphate <=> 1-Deoxy-D-xylulose 5-phosphate + CO2 (R05636, EC 2.2.1.7). Catalysed by 1-deoxy-D-xylulose-5-phosphate synthase: dxs (C0Z10_07005).
(2) 1-Deoxy-D-xylulose 5-phosphate <=> 2-C-Methyl-D-erythritol 4-phosphate. 2-C-Methyl-D-erythritol 4-phosphate + NADP+ <=> 1-Deoxy-D-xylulose 5-phosphate + NADPH + H+ (R05688, EC 1.1.1.267). Catalysed by 1-deoxy-D-xylulose-5-phosphate reductoisomerase: C0Z10_04570.
(3) 2-C-Methyl-D-erythritol 4-phosphate <=> 4-(Cytidine 5'-diphospho)-2-C-methyl-D-erythritol. 2-C-Methyl-D-erythritol 4-phosphate + CTP <=> 4-(Cytidine 5'-diphospho)-2-C-methyl-D-erythritol + Diphosphate (R05633, EC 2.7.7.60). Catalysed by 2-C-methyl-D-erythritol 4-phosphate cytidylyltransferase: ispD (C0Z10_10355).
(4) 4-(Cytidine 5'-diphospho)-2-C-methyl-D-erythritol <=> 2-Phospho-4-(cytidine 5'-diphospho)-2-C-methyl-D-erythritol. 4-(Cytidine 5'-diphospho)-2-C-methyl-D-erythritol + ATP <=> 2-Phospho-4-(cytidine 5'-diphospho)-2-C-methyl-D-erythritol + ADP (R05634, EC 2.7.1.148). Catalysed by 4-diphosphocytidyl-2-C-methyl-D-erythritol kinase: C0Z10_09765.
(5) 2-Phospho-4-(cytidine 5'-diphospho)-2-C-methyl-D-erythritol <=> 2-C-Methyl-D-erythritol 2,4-cyclodiphosphate. 2-Phospho-4-(cytidine 5'-diphospho)-2-C-methyl-D-erythritol <=> 2-C-Methyl-D-erythritol 2,4-cyclodiphosphate + CMP (R05637, EC 4.6.1.12). Catalysed by 2-C-methyl-D-erythritol 2,4-cyclodiphosphate synthase: C0Z10_10350.
(6) 2-C-Methyl-D-erythritol 2,4-cyclodiphosphate <=> 1-Hydroxy-2-methyl-2-butenyl 4-diphosphate. 2-C-Methyl-D-erythritol 2,4-cyclodiphosphate + 2 Reduced ferredoxin <=> 1-Hydroxy-2-methyl-2-butenyl 4-diphosphate + H2O + 2 Oxidized ferredoxin (R08689, EC 1.17.7.1). Catalysed by (E)-4-hydroxy-3-methylbut-2-enyl-diphosphate synthase: C0Z10_04660. Alternatively: 1-Hydroxy-2-methyl-2-butenyl 4-diphosphate + H2O + Oxidized flavodoxin <=> 2-C-Methyl-D-erythritol 2,4-cyclodiphosphate + Reduced flavodoxin (R10859, EC 1.17.7.3). Catalysed by (E)-4-hydroxy-3-methylbut-2-enyl-diphosphate synthase: C0Z10_04660.
(7) 1-Hydroxy-2-methyl-2-butenyl 4-diphosphate <=> Isopentenyl diphosphate. 1-Hydroxy-2-methyl-2-butenyl 4-diphosphate + 2 Reduced ferredoxin + 2 H+ <=> Isopentenyl diphosphate + 2 Oxidized ferredoxin + H2O (R05884, EC 1.17.7.4). Catalysed by 4-hydroxy-3-methylbut-2-en-1-yl diphosphate reductase: C0Z10_09485.
(8) Isopentenyl diphosphate <=> Dimethylallyl diphosphate (R01123, EC 5.3.3.2). Catalysed by isopentenyl-diphosphate Delta-isomerase: C0Z10_00830, C0Z10_02625.

## Reaction sequence 9
(1) D-Fructose 6-phosphate <=> D-Glucosamine 6-phosphate. L-Glutamine + D-Fructose 6-phosphate <=> L-Glutamate + D-Glucosamine 6-phosphate (R00768, EC 2.6.1.16). Catalysed by glutamine---fructose-6-phosphate transaminase (isomerizing): glmS (C0Z10_03325).
(2) D-Glucosamine 6-phosphate <=> alpha-D-Glucosamine 1-phosphate. alpha-D-Glucosamine 1-phosphate <=> D-Glucosamine 6-phosphate (R02060, EC 5.4.2.10). Catalysed by phosphoglucosamine mutase: C0Z10_03305.
(3) alpha-D-Glucosamine 1-phosphate <=> N-Acetyl-alpha-D-glucosamine 1-phosphate. Acetyl-CoA + alpha-D-Glucosamine 1-phosphate <=> CoA + N-Acetyl-alpha-D-glucosamine 1-phosphate (R05332, EC 2.3.1.157). Catalysed by bifunctional UDP-N-acetylglucosamine pyrophosphorylase / glucosamine-1-phosphate N-acetyltransferase: glmU (C0Z10_09745).
(4) N-Acetyl-alpha-D-glucosamine 1-phosphate <=> UDP-N-acetyl-alpha-D-glucosamine. UTP + N-Acetyl-alpha-D-glucosamine 1-phosphate <=> Diphosphate + UDP-N-acetyl-alpha-D-glucosamine (R00416, EC 2.7.7.23). Catalysed by UDP-N-acetylglucosamine/UDP-N-acetylgalactosamine diphosphorylase: C0Z10_07835; bifunctional UDP-N-acetylglucosamine pyrophosphorylase / glucosamine-1-phosphate N-acetyltransferase: glmU.
(5) UDP-N-acetyl-alpha-D-glucosamine <=> UDP-N-acetyl-3-(1-carboxyvinyl)-D-glucosamine. Phosphoenolpyruvate + UDP-N-acetyl-alpha-D-glucosamine <=> UDP-N-acetyl-3-(1-carboxyvinyl)-D-glucosamine + Orthophosphate (R00660, EC 2.5.1.7). Catalysed by UDP-N-acetylglucosamine 1-carboxyvinyltransferase: C0Z10_06075.
(6) UDP-N-acetyl-3-(1-carboxyvinyl)-D-glucosamine <=> UDP-N-acetylmuramate. UDP-N-acetylmuramate + NAD+ <=> UDP-N-acetyl-3-(1-carboxyvinyl)-D-glucosamine + NADH + H+ (R03191, EC 1.3.1.98). Catalysed by UDP-N-acetylmuramate dehydrogenase: C0Z10_02930. Alternatively: UDP-N-acetylmuramate + NADP+ <=> UDP-N-acetyl-3-(1-carboxyvinyl)-D-glucosamine + NADPH + H+ (R03192, EC 1.3.1.98). Catalysed by UDP-N-acetylmuramate dehydrogenase: C0Z10_02930.

## Reaction sequence 10
(1) L-Aspartate <=> Iminoaspartate. L-Aspartate + Oxygen <=> Iminoaspartate + Hydrogen peroxide (R00481, EC 1.4.3.16). Catalysed by L-aspartate oxidase: nadB (C0Z10_07530).
(2) Iminoaspartate <=> Quinolinate. Quinolinate + 2 H2O + Orthophosphate <=> Iminoaspartate + Glycerone phosphate (R04292, EC 2.5.1.72). Catalysed by quinolinate synthase: C0Z10_07525.
(3) Quinolinate <=> Nicotinate D-ribonucleotide. Nicotinate D-ribonucleotide + Diphosphate + CO2 <=> Quinolinate + 5-Phospho-alpha-D-ribose 1-diphosphate (R03348, EC 2.4.2.19). Catalysed by nicotinate-nucleotide pyrophosphorylase (carboxylating): C0Z10_07535.
(4) Nicotinate D-ribonucleotide <=> Deamino-NAD+. ATP + Nicotinate D-ribonucleotide <=> Diphosphate + Deamino-NAD+ (R03005, EC 2.7.7.1, 2.7.7.18). Catalysed by nicotinate-nucleotide adenylyltransferase: C0Z10_08205; HTH-type transcriptional regulator, transcriptional repressor of NAD biosynthesis genes: C0Z10_04085.
(5) Deamino-NAD+ <=> NAD+. ATP + Deamino-NAD+ + Ammonia <=> AMP + Diphosphate + NAD+ (R00189, EC 6.3.1.5). Catalysed by NAD+ synthase: nadE (C0Z10_05790). Alternatively: ATP + Deamino-NAD+ + L-Glutamine + H2O <=> AMP + Diphosphate + NAD+ + L-Glutamate (R00257, EC 6.3.5.1). Catalysed by NAD+ synthase (glutamine-hydrolysing): C0Z10_13125.

## Reaction sequence 11
(1) L-Glutamate <=> N-Acetyl-L-glutamate. Acetyl-CoA + L-Glutamate <=> CoA + N-Acetyl-L-glutamate (R00259, EC 2.3.1.1). Catalysed by glutamate N-acetyltransferase / amino-acid N-acetyltransferase: C0Z10_05330.
(2) N-Acetyl-L-glutamate <=> N-Acetyl-L-glutamate 5-phosphate. ATP + N-Acetyl-L-glutamate <=> ADP + N-Acetyl-L-glutamate 5-phosphate (R02649, EC 2.7.2.8). Catalysed by acetylglutamate kinase: argB (C0Z10_05335).
(3) N-Acetyl-L-glutamate 5-phosphate <=> N-Acetyl-L-glutamate 5-semialdehyde. N-Acetyl-L-glutamate 5-semialdehyde + Orthophosphate + NADP+ <=> N-Acetyl-L-glutamate 5-phosphate + NADPH + H+ (R03443, EC 1.2.1.38). Catalysed by N-acetyl-gamma-glutamyl-phosphate reductase: argC (C0Z10_05325).
(4) N-Acetyl-L-glutamate 5-semialdehyde <=> N-Acetylornithine. N-Acetylornithine + 2-Oxoglutarate <=> N-Acetyl-L-glutamate 5-semialdehyde + L-Glutamate (R02283, EC 2.6.1.11). Catalysed by acetylornithine/N-succinyldiaminopimelate aminotransferase: C0Z10_05340.
(5) N-Acetylornithine <=> L-Ornithine. N-Acetylornithine + L-Glutamate <=> L-Ornithine + N-Acetyl-L-glutamate (R02282, EC 2.3.1.35). Catalysed by glutamate N-acetyltransferase / amino-acid N-acetyltransferase: C0Z10_05330.

## Reaction sequence 12
(1) IMP <=> Xanthosine 5'-phosphate. IMP + NAD+ + H2O <=> Xanthosine 5'-phosphate + NADH + H+ (R01130, EC 1.1.1.205). Catalysed by IMP dehydrogenase: C0Z10_03450, C0Z10_03455.
(2) Xanthosine 5'-phosphate <=> GMP. ATP + Xanthosine 5'-phosphate + Ammonia <=> AMP + Diphosphate + GMP (R01230, EC 6.3.5.2). Catalysed by GMP synthase (glutamine-hydrolysing): C0Z10_03250, guaA (C0Z10_03480), C0Z10_03955. Alternatively: ATP + Xanthosine 5'-phosphate + L-Glutamine + H2O <=> AMP + Diphosphate + GMP + L-Glutamate (R01231, EC 6.3.5.2). Catalysed by GMP synthase (glutamine-hydrolysing): C0Z10_03250, guaA, C0Z10_03955.
(3) GMP <=> GDP. ATP + GMP <=> ADP + GDP (R00332, EC 2.7.4.8). Catalysed by guanylate kinase: C0Z10_06545.
(4) GDP <=> GTP. ATP + GDP <=> ADP + GTP (R00330, EC 2.7.4.6). Catalysed by nucleoside-diphosphate kinase: C0Z10_08250.

## Reaction sequence 13
(1) UMP <=> UDP. ATP + UMP <=> ADP + UDP (R00158, EC 2.7.4.22). Catalysed by uridylate kinase: C0Z10_04630.
(2) UDP <=> UTP. ATP + UDP <=> ADP + UTP (R00156, EC 2.7.4.6). Catalysed by nucleoside-diphosphate kinase: C0Z10_08250.
(3) UTP <=> CTP. ATP + UTP + Ammonia <=> ADP + Orthophosphate + CTP (R00571, EC 6.3.4.2). Catalysed by CTP synthase: C0Z10_05100. Alternatively: ATP + UTP + L-Glutamine + H2O <=> ADP + Orthophosphate + CTP + L-Glutamate (R00573, EC 6.3.4.2). Catalysed by CTP synthase: C0Z10_05100.
(4) CTP <=> CDP. ATP + CDP <=> ADP + CTP (R00570, EC 2.7.4.6). Catalysed by nucleoside-diphosphate kinase: C0Z10_08250.

## Reaction sequence 14
(1) Pantothenate <=> D-4'-Phosphopantothenate. ATP + Pantothenate <=> ADP + D-4'-Phosphopantothenate (R03018, EC 2.7.1.33). Catalysed by type I pantothenate kinase: C0Z10_03315.
(2) D-4'-Phosphopantothenate <=> (R)-4'-Phosphopantothenoyl-L-cysteine. CTP + D-4'-Phosphopantothenate + L-Cysteine <=> CMP + Diphosphate + (R)-4'-Phosphopantothenoyl-L-cysteine (R04231, EC 6.3.2.5). Catalysed by phosphopantothenoylcysteine decarboxylase / phosphopantothenate---cysteine ligase: coaBC (C0Z10_06535).
(3) (R)-4'-Phosphopantothenoyl-L-cysteine <=> Pantetheine 4'-phosphate. (R)-4'-Phosphopantothenoyl-L-cysteine <=> Pantetheine 4'-phosphate + CO2 (R03269, EC 4.1.1.36). Catalysed by phosphopantothenoylcysteine decarboxylase / phosphopantothenate---cysteine ligase: coaBC.
(4) Pantetheine 4'-phosphate <=> Dephospho-CoA. ATP + Pantetheine 4'-phosphate <=> Diphosphate + Dephospho-CoA (R03035, EC 2.7.7.3). Catalysed by pantetheine-phosphate adenylyltransferase: C0Z10_04820.
(5) Dephospho-CoA <=> CoA. ATP + Dephospho-CoA <=> ADP + CoA (R00130, EC 2.7.1.24). Catalysed by dephospho-CoA kinase: C0Z10_08355.

## Reaction sequence 15
(1) L-Glutamate <=> 4-Aminobutanoate. L-Glutamate <=> 4-Aminobutanoate + CO2 (R00261, EC 4.1.1.15). Catalysed by glutamate decarboxylase: C0Z10_10565.

The pathway described above: Metabolic pathways - Acidipropionibacterium jensenii
KEGG pathway aji01100
Class: Pathway map
